1496.5985.PATRIC.KEGGprot.bhi (csbl/cdifficile_diet_interactions): Lysine biosynthesis
Organism: an organism or community that the file does not name
12 reactions and 34 genes.
The model file names no subsystems; reactions are grouped by the subsystem or pathway that their identifiers have in BiGG, VMH, KEGG or MetaCyc, so a group may be only a fragment of its pathway.
Identifiers like dgi:Desgi_0526 are KEGG genes, often of other species, which seem to stand in for this genome's matching genes.

1. 2-Aminoadipic Aminotransferase (rxn17384_c), EC 2.6.1.39
   L-2-Aminoadipate + 2-Oxoglutarate ⇌ 2-Oxoadipate + L-Glutamate  (cytosol)
   Genes: dgi:Desgi_0526 or cck:Ccar_08480 or dai:Desaci_2415 or roc:HF520_02675 or mas:Mahau_2250 or aoe:Clos_1183 or cdrk:B9W14_12950 or cdf:CD630_36640 or pdc:CDIF630_02666

2. N-Succinyl-L-2,6-Diaminoheptanedioate:2-Oxoglutarate Amino-Transferase (rxn03087_c), EC 2.6.1.17
   N-Succinyl-L-2,6-diaminopimelate + 2-Oxoglutarate ⇌ N-Succinyl-L-2-amino-6-oxopimelate + L-Glutamate  (cytosol)
   Genes: cdf:CD630_20310

3. Succinyl-Coa:2,3,4,5-Tetrahydropyridine-2,6-Dicarboxylate N-Succinyltransferase (rxn03031_c), EC 2.3.1.117
   tetrahydrodipicolinate + H2O + Succinyl-CoA ⇌ N-Succinyl-L-2-amino-6-oxopimelate + CoA  (cytosol)
   Genes: cdf:CD630_32270

4. N-Succinyl-LL-2,6-diaminoheptanedioate amidohydrolase (rxn01973_c), EC 3.5.1.18
   N-Succinyl-L-2,6-diaminopimelate + H2O ⇌ Succinate + LL-2,6-Diaminopimelate  (cytosol)
   Genes: plx:CW734_04390 or tli:Tlie_0019 or cdf:CD630_02910 or pub:SAR11_0462 or pdc:CDIF630_00257 or jeh:EJN90_09380 or puf:UFO1_1051 or cdc:CD196_1852 or lacy:A4V08_35160

5. N6-Acetyl-LL-2,6-diaminoheptanedioate amidohydrolase (rxn01972_c), EC 3.5.1.47
   N-acetyl-LL-2,6-diaminopimelate + H2O ⇌ LL-2,6-Diaminopimelate + Acetate  (cytosol)
   Genes: mpz:Marpi_0578 or cdf:CD630_32210

6. DAPE (rxn27789_c), EC 5.1.1.7
   LL-2,6-Diaminopimelate ⇌ meso-2,6-Diaminopimelate  (cytosol)
   Genes: cdf:CD630_25900

7. DAP-decarboxylase (rxn27788_c), EC 4.1.1.20
   meso-2,6-Diaminopimelate + H+ → L-Lysine + CO2  (cytosol)
   Genes: caer:CSV91_01285 or cdc:CD196_1917 or cdf:CD630_18080

8. Udp-N-Acetylmuramoyl-L-Alanyl-D-Glutamate:(L)-Meso-2,6-Diaminoheptanedioate Gamma-Ligase (Adp-Forming) (rxn02011_c), EC 6.3.2.13
   ATP + meso-2,6-Diaminopimelate + UDP-N-acetylmuramoyl-L-alanyl-D-glutamate → UDP-N-acetylmuramoyl-L-alanyl-D-gamma-glutamyl-meso-2-6-diaminopimelate + ADP + Phosphate + H+  (cytosol)
   Genes: cdf:CD630_26640

9. UDP-N-acetylmuramoyl-L-alanyl-D-glutamyl-meso-2,6-diaminopimeloyl-D-alanyl-D-alanine synthetase (rxn13914_c), EC 6.3.2.10, 6.3.2.15
   Ala-Ala + UDP-N-acetylmuramoyl-L-alanyl-D-gamma-glutamyl-meso-2-6-diaminopimelate + ATP ⇌ UDP-N-acetylmuramoyl-L-alanyl-D-glutamyl-6-carboxy-L-lysyl-D-alanyl- D-alanine + ADP + Phosphate + H+  (cytosol)
   Genes: thu:AC731_011185 or cdf:CD630_26550 or dsf:UWK_01734 or halk:CUU95_12670

10. Homocitrate Synthase (rxn30391_c), EC 2.3.3.14, 4.1.3.21
   H2O + Acetyl-CoA + 2-Oxoglutarate → Homocitrate + CoA + H+  (cytosol)
   Genes: cdf:CD630_08320

11. (S)-2,3,4,5-tetrahydropyridine-2,6-dicarboxylate:NAD(P)+ oxidoreductase (rxn27816_c), EC 1.3.1.26
   NAD + tetrahydrodipicolinate ⇌ Dihydrodipicolinate + NADH + H+  (cytosol)
   Genes: cdf:CD630_32260 or cdf:CD630_32290

12. (S)-2,3,4,5-tetrahydropyridine-2,6-dicarboxylate:NAD(P)+ oxidoreductase (rxn27815_c), EC 1.3.1.26
   NADP + tetrahydrodipicolinate ⇌ NADPH + H+ + Dihydrodipicolinate  (cytosol)
   Genes: cdf:CD630_32260 or cdf:CD630_32290